Valine, leucine and isoleucine degradation in Lactiplantibacillus plantarum LP91
Subsystem of Lactobacillus plantarum LP91 (Tjmoutinho/Lactobacillus), a genome-scale metabolic model of Lactiplantibacillus plantarum LP91. It holds 3 reactions and 1 gene.
The model file names no subsystems; reactions are grouped by the subsystem or pathway that their identifiers have in BiGG, VMH, KEGG or MetaCyc, so a group may be only a fragment of its pathway.

- 2-Oxoglutarate + L-Isoleucine <=> L-Glutamate + 3MOP in the cytosol. L-Isoleucine:2-oxoglutarate aminotransferase (EC 2.6.1.42), encoded by 1403542_._3_._peg_._1822.
- 2-Oxoglutarate + L-Valine <=> L-Glutamate + 3-Methyl-2-oxobutanoate in the cytosol. L-Valine:2-oxoglutarate aminotransferase (EC 2.6.1.42, 2.6.1.6), encoded by 1403542_._3_._peg_._1822.
- 2-Oxoglutarate + L-Leucine <=> L-Glutamate + 4MOP in the cytosol. L-Leucine:2-oxoglutarate aminotransferase (EC 2.6.1.42, 2.6.1.6, 2.6.1.67), encoded by 1403542_._3_._peg_._1822.